AGORA2 Streptococcus agalactiae FSL S3 608: genome-scale metabolic model of Streptococcus agalactiae FSL S3 608 (version 2.01)
AGORA2 reconstructs the metabolism of human-associated microbes: drafts from KBase/ModelSEED refined with the DEMETER pipeline (Heinken et al. 2023, PMID 36658342).

The model has 1939 reactions, 1617 metabolites and 637 genes. Metabolites by compartment: cytosol 1160, extracellular space 457.

Subsystems (reactions, genes):
- Transport, extracellular: 473, 133
- Exchange/demand reaction: 472, 109
- Drug metabolism: 174, 3
- Glycerophospholipid metabolism: 123, 16
- Fatty acid synthesis: 112, 7
- Nucleotide interconversion: 66, 31
- Cell wall biosynthesis: 57, 21
- Glycolysis/gluconeogenesis: 32, 32
- Folate metabolism: 23, 14
- Pyrimidine synthesis: 22, 18
- Pyruvate metabolism: 19, 21
- Ubiquinone and other terpenoid-quinone biosynthesis: 18, 1
- Methionine and cysteine metabolism: 18, 18
- Peptide metabolism: 18, 2
- Aminosugar metabolism: 16, 14
- Pentose phosphate pathway: 16, 20
- Starch and sucrose metabolism: 15, 5
- Glycine, serine, alanine, and threonine metabolism: 14, 11
- Arginine and proline metabolism: 12, 10
- Vitamin B2 metabolism: 12, 10
- Purine synthesis: 11, 10
- Terpenoid backbone biosynthesis: 11, 3
- NAD metabolism: 11, 10
- Vitamin B12 metabolism: 10, 0
- Phenylalanine metabolism: 10, 11
- Pyrimidine catabolism: 10, 6
- Purine catabolism: 9, 8
- Valine, leucine, and isoleucine metabolism: 9, 3
- CoA synthesis: 9, 8
- Histidine metabolism: 9, 1
- Thiamine metabolism: 9, 9
- Galactose metabolism: 8, 10
- Pentose and glucuronate interconversions: 8, 8
- Reactions with no subsystem: 8, 10
- Alanine and aspartate metabolism: 7, 7
- Heme synthesis: 7, 1
- Cholesterol metabolism: 7, 3
- Vitamin B6 metabolism: 6, 5
- Butanoate metabolism: 5, 8
- Glutamate metabolism: 5, 4
- Squalene and cholesterol synthesis: 5, 5
- Propanoate metabolism: 4, 5
- Nucleotide salvage pathway: 4, 4
- Glutathione metabolism: 4, 4
- Fructose and mannose metabolism: 4, 5
- Urea cycle: 4, 2
- Lysine metabolism: 3, 0
- Tetrahydrobiopterin metabolism: 3, 3
- Inositol phosphate metabolism: 3, 1
- Benzoate degradation: 2, 2
- Fatty acid oxidation: 2, 4
- Biotin metabolism: 2, 4
- Nucleotide sugar metabolism: 2, 3
- tRNA Charging: 2, 1
- Glyoxylate and dicarboxylate metabolism: 2, 1
- ROS detoxification: 2, 2
- Ascorbate and aldarate metabolism: 1, 1
- Miscellaneous: 1, 1
- Biosynthesis of siderophore group nonribosomal peptides: 1, 1
- Oxidative phosphorylation: 1, 1
- Lipoate metabolism: 1, 2
- Lipopolysaccharide biosynthesis: 1, 1
- Others: 1, 1
- Sulfur metabolism: 1, 2
- Tyrosine metabolism: 1, 2
- Unassigned: 1, 3